One subsystem of SRR9206067.asm1 (Gibbons-Lab/2021_microbiome_course_data), a genome-scale metabolic model of an organism or community that the file does not name: 95 reactions and 4 genes.
The model file names no subsystems; reactions are grouped by the subsystem or pathway that their identifiers have in BiGG, VMH, KEGG or MetaCyc, so a group may be only a fragment of its pathway.

reaction | equation | compartment | EC | gene rule | PMID
3 Hydroxyacyl ACPCoA Transacylase | (R)-3-Hydroxyoctanoyl-[acyl-carrier protein] + CoA <-> Acyl carrier protein + (R)-Hydroxyoctanoyl-CoA | cytosol | - | - | -
3 hydroxyacyl Coa dehydratase   3R  3 hydroxyoctanoyl CoA | (R)-Hydroxyoctanoyl-CoA <-> H2O + Trans-Oct-2-enoyl-CoA | cytosol | - | k141_54_69 | -
R hydroxy acyl CoA thioesterase  C80 | (R)-Hydroxyoctanoyl-CoA + H2O -> 3 hydroxyoctanoic acid + CoA + H+ | cytosol | - | - | -
R 3 Hydroxyacid Acyl CoA Synthetase  C80 | 3 hydroxyoctanoic acid + ATP + CoA -> (R)-Hydroxyoctanoyl-CoA + AMP + Diphosphate | cytosol | - | k141_19_54 or k141_41_81 | -
3R  3 Hydroxyacyl CoANADP oxidoreductase | 3-Oxooctanoyl-CoA + H+ + NADPH <-> (R)-Hydroxyoctanoyl-CoA + NADP+ | cytosol | 1.1.1.36 | k141_35_33 | -
R 3 Hydroxyacid Acyl CoA Synthetase  C40 | ATP + (R)-3-Hydroxybutanoate + CoA -> (R)-3-Hydroxybutyryl-CoA + AMP + Diphosphate | cytosol | - | k141_19_54 or k141_41_81 | -
3R  3 Hydroxyacyl CoANADP oxidoreductase | 3-Oxodecanoyl-CoA + H+ + NADPH <-> (R)-Hydroxydecanoyl-CoA + NADP+ | cytosol | 1.1.1.36 | k141_35_33 | -
3 hydroxyacyl Coa dehydratase   3R  3 hydroxydecanoyl CoA | (R)-Hydroxydecanoyl-CoA <-> Trans-Dec-2-enoyl-CoA + H2O | cytosol | - | k141_54_69 | -
R hydroxy acyl CoA thioesterase  C100 | (R)-Hydroxydecanoyl-CoA + H2O -> 3 hydroxydecanoic acid + CoA + H+ | cytosol | - | - | -
R 3 Hydroxyacid Acyl CoA Synthetase  C100 | 3 hydroxydecanoic acid + ATP + CoA -> (R)-Hydroxydecanoyl-CoA + AMP + Diphosphate | cytosol | - | k141_19_54 or k141_41_81 | -
3R  3 Hydroxyacyl CoANADP oxidoreductase | 3 oxo 4Z decenoyl CoA + H+ + NADPH <-> 3 Hydroxy 4Z decenoyl CoA + NADP+ | cytosol | - | k141_35_33 | -
3 hydroxyacyl Coa dehydratase   R  3 hydroxy  4Z  decenyl CoA | 3 Hydroxy 4Z decenoyl CoA <-> 2 trans 4 cis decadienoyl CoA + H2O | cytosol | - | k141_54_69 | -
R hydroxy phenyl acyl CoA thioesterase  C101 | 3 Hydroxy 4Z decenoyl CoA + H2O -> 3 Hydroxy 4Z decenic acid + CoA + H+ | cytosol | - | - | -
R 3 Hydroxyacid Acyl CoA Synthetase  C101 | 3 Hydroxy 4Z decenic acid + ATP + CoA -> 3 Hydroxy 4Z decenoyl CoA + AMP + Diphosphate | cytosol | - | k141_19_54 or k141_41_81 | -
R  Hydroxyacyl CoANADP oxidoreductase | 3-Oxododecanoyl-CoA + H+ + NADPH <-> (R)-3-Hydroxydodecanoyl-CoA + NADP+ | cytosol | - | k141_35_33 | -
3 hydroxyacyl Coa dehydratase   3R  3 hydroxydodecanoyl CoA | (R)-3-Hydroxydodecanoyl-CoA <-> Trans-Dodec-2-enoyl-CoA + H2O | cytosol | - | k141_54_69 | -
R hydroxy acyl CoA thioesterase  C120 | (R)-3-Hydroxydodecanoyl-CoA + H2O -> 3 Hydroxydodecanoic acid + CoA + H+ | cytosol | - | - | -
R 3 Hydroxyacid Acyl CoA Synthetase  C120 | 3 Hydroxydodecanoic acid + ATP + CoA -> (R)-3-Hydroxydodecanoyl-CoA + AMP + Diphosphate | cytosol | - | k141_19_54 or k141_41_81 | -
R  Hydroxyacyl CoANADP oxidoreductase | 3 oxo 5Z dodedecenyl CoA + H+ + NADPH <-> (R)-Hydroxydodecanoyl-5-en-CoA + NADP+ | cytosol | - | k141_35_33 | -
3 hydroxyacyl Coa dehydratase   3R  3 hydroxy  5Z  dodedecenyl CoA | (R)-Hydroxydodecanoyl-5-en-CoA <-> Trans cis dodedeca 2 5 dienoyl CoA + H2O | cytosol | - | k141_54_69 | -
R hydroxy acyl CoA thioesterase  C121 | (R)-Hydroxydodecanoyl-5-en-CoA + H2O -> 3 Hydroxydodecanoic 5 en acid + CoA + H+ | cytosol | - | - | -
R 3 Hydroxyacid Acyl CoA Synthetase  C121 | 3 Hydroxydodecanoic 5 en acid + ATP + CoA -> (R)-Hydroxydodecanoyl-5-en-CoA + AMP + Diphosphate | cytosol | - | k141_19_54 or k141_41_81 | -
R  Hydroxyacyl CoANADP oxidoreductase | 3 oxo 6Z dodedecenyl CoA + H+ + NADPH <-> 3 hydroxy 6Z dodedecenyl CoA + NADP+ | cytosol | - | k141_35_33 | -
3 hydroxyacyl Coa dehydratase   R  3 hydroxy  6Z  dodedecenyl CoA | 3 hydroxy 6Z dodedecenyl CoA <-> Trans cis dodedec 2 6 dienoyl CoA + H2O | cytosol | - | k141_54_69 | -
R hydroxy acyl CoA thioesterase  C121d6 | 3 hydroxy 6Z dodedecenyl CoA + H2O -> 3 Hydroxydodecanoic 6 en acid + CoA + H+ | cytosol | - | - | -
R 3 Hydroxyacid Acyl CoA Synthetase  C121d6 | 3 Hydroxydodecanoic 6 en acid + ATP + CoA -> 3 hydroxy 6Z dodedecenyl CoA + AMP + Diphosphate | cytosol | - | k141_19_54 or k141_41_81 | -
3R  3 Hydroxyacyl CoANADP oxidoreductase | 3-Oxotetradecanoyl-CoA + H+ + NADPH <-> (R)-3-hydroxytetradecanoyl-coa + NADP+ | cytosol | 1.1.1.36 | k141_35_33 | -
3 hydroxyacyl Coa dehydratase   3R  3 hydroxytetradecanoyl CoA | (R)-3-hydroxytetradecanoyl-coa <-> H2O + Trans-Tetradec-2-enoyl-CoA | cytosol | - | k141_54_69 | -
R hydroxy acyl CoA thioesterase  C140 | (R)-3-hydroxytetradecanoyl-coa + H2O -> 3 Hydroxytetradecanoic acid + CoA + H+ | cytosol | - | - | -
R 3 Hydroxyacid Acyl CoA Synthetase  C140 | 3 Hydroxytetradecanoic acid + ATP + CoA -> (R)-3-hydroxytetradecanoyl-coa + AMP + Diphosphate | cytosol | - | k141_19_54 or k141_41_81 | -
R  Hydroxyacyl CoANADP oxidoreductase | 3 oxo 5Z tetradecenyl CoA + H+ + NADPH <-> 3 hydroxy 5Z tetradecenyl CoA + NADP+ | cytosol | - | k141_35_33 | -
3 hydroxyacyl Coa dehydratase   3R  3 hydroxy  5Z  tetradecenyl CoA | 3 hydroxy 5Z tetradecenyl CoA <-> H2O + Trans cis tetradeca 2 5 dienoyl CoA | cytosol | - | k141_54_69 | -
R hydroxy acyl CoA thioesterase  C141 | 3 hydroxy 5Z tetradecenyl CoA + H2O -> 3 hydroxy 5Z tetradecenic acid + CoA + H+ | cytosol | - | - | -
R 3 Hydroxyacid Acyl CoA Synthetase  C141 | 3 hydroxy 5Z tetradecenic acid + ATP + CoA -> 3 hydroxy 5Z tetradecenyl CoA + AMP + Diphosphate | cytosol | - | k141_19_54 or k141_41_81 | -
R  Hydroxyacyl CoANADP oxidoreductase | 3 oxo 7Z tetradecenyl CoA + H+ + NADPH <-> (R)-3-hydroxy-cis-myristol-7-eoyl-CoA + NADP+ | cytosol | - | k141_35_33 | -
3 hydroxyacyl Coa dehydratase   3R  3 hydroxy  7Z  tetradecenyl CoA | (R)-3-hydroxy-cis-myristol-7-eoyl-CoA <-> H2O + Trans cis tetradeca 2 7 dienoyl CoA | cytosol | - | k141_54_69 | -
R hydroxy acyl CoA thioesterase  C141 | (R)-3-hydroxy-cis-myristol-7-eoyl-CoA + H2O -> 3 hydroxy cis myristol 7 en + CoA + H+ | cytosol | - | - | -
R 3 Hydroxyacid Acyl CoA Synthetase  C141 | 3 hydroxy cis myristol 7 en + ATP + CoA -> (R)-3-hydroxy-cis-myristol-7-eoyl-CoA + AMP + Diphosphate | cytosol | - | k141_19_54 or k141_41_81 | -
R  Hydroxyacyl CoANADP oxidoreductase | 3 oxo 5Z 8Z tetradec dienyl CoA + H+ + NADPH <-> 3 hydroxy 5Z 8Z tetradecedienyl CoA + NADP+ | cytosol | - | k141_35_33 | -
3 hydroxyacyl Coa dehydratase   3R  3 hydroxy 5Z 8Z  tetradecedienyl CoA | 3 hydroxy 5Z 8Z tetradecedienyl CoA <-> H2O + Trans cis cis tetradec 2 5 8 trienoyl CoA | cytosol | - | k141_54_69 | -
R hydroxy acyl CoA thioesterase  C142 | 3 hydroxy 5Z 8Z tetradecedienyl CoA + H2O -> 3 hydroxy 5Z 8Z tetradecedienic acid + CoA + H+ | cytosol | - | - | -
R 3 Hydroxyacid Acyl CoA Synthetase  C142 | 3 hydroxy 5Z 8Z tetradecedienic acid + ATP + CoA -> 3 hydroxy 5Z 8Z tetradecedienyl CoA + AMP + Diphosphate | cytosol | - | k141_19_54 or k141_41_81 | -
3R  3 Hydroxyacyl CoANADP oxidoreductase | 3-Oxohexanoyl-CoA + H+ + NADPH <-> (R)-Hydroxyhexanoyl-CoA + NADP+ | cytosol | 1.1.1.36 | k141_35_33 | -
3 hydroxyacyl Coa dehydratase   3R  3 hydroxyhexanoyl CoA | (R)-Hydroxyhexanoyl-CoA <-> H2O + Trans-Hex-2-enoyl-CoA | cytosol | - | k141_54_69 | -
R hydroxy acyl CoA thioesterase  C60 | (R)-Hydroxyhexanoyl-CoA + H2O -> 3 hydroxyhexanoic acid + CoA + H+ | cytosol | - | - | -
R 3 Hydroxyacid Acyl CoA Synthetase  C60 | 3 hydroxyhexanoic acid + ATP + CoA -> (R)-Hydroxyhexanoyl-CoA + AMP + Diphosphate | cytosol | - | k141_19_54 or k141_41_81 | -
3R  3 Hydroxyacyl CoANADP oxidoreductase | 3 oxoheptanoyl CoA + H+ + NADPH <-> 3 Hydroxyheptanoyl CoA + NADP+ | cytosol | - | k141_35_33 | -
3 hydroxyacyl Coa dehydratase   3R  3 hydroxyheptanoyl CoA | 3 Hydroxyheptanoyl CoA <-> H2O + Hep 2 enoyl CoA | cytosol | - | k141_54_69 | -
R hydroxy acyl CoA thioesterase  C70 | 3 Hydroxyheptanoyl CoA + H2O -> 3 hydroxyheptanoic acid + CoA + H+ | cytosol | - | - | -
R 3 Hydroxyacid Acyl CoA Synthetase  C70 | 3 hydroxyheptanoic acid + ATP + CoA -> 3 Hydroxyheptanoyl CoA + AMP + Diphosphate | cytosol | - | k141_19_54 or k141_41_81 | -
3R  3 Hydroxyacyl CoANADP oxidoreductase | 3 Oxononanoyl CoA + H+ + NADPH <-> 3 Hydroxynonanoyl CoA + NADP+ | cytosol | - | k141_35_33 | -
3 hydroxyacyl Coa dehydratase   3R  3 hydroxynonanoyl CoA | 3 Hydroxynonanoyl CoA <-> H2O + Nona 2 enoyl CoA | cytosol | - | k141_54_69 | -
R hydroxy acyl CoA thioesterase  C90 | 3 Hydroxynonanoyl CoA + H2O -> 3 hydroxynonanoic acid + CoA + H+ | cytosol | - | - | -
R 3 Hydroxyacid Acyl CoA Synthetase  C90 | 3 hydroxynonanoic acid + ATP + CoA -> 3 Hydroxynonanoyl CoA + AMP + Diphosphate | cytosol | - | k141_19_54 or k141_41_81 | -
R  Hydroxyacyl CoANADP oxidoreductase | 3 Oxophenyldecanoyl CoA + H+ + NADPH <-> 3 Hydroxyphenyldecanoyl CoA + NADP+ | cytosol | - | k141_35_33 | -
3 hydroxyacyl Coa dehydratase   3R  3 hydroxyphenyldecanoyl CoA | 3 Hydroxyphenyldecanoyl CoA <-> H2O + Phenyl deca 2 enoyl CoA | cytosol | - | k141_54_69 | -
R hydroxy phenyl acyl CoA thioesterase  Phenyl C100 | 3 Hydroxyphenyldecanoyl CoA + H2O -> 3 Hydroxy 10 phenyldecanoic acid + CoA + H+ | cytosol | - | - | -
R 3 Hydroxyacid Acyl CoA Synthetase  Phenyl C100 | 3 Hydroxy 10 phenyldecanoic acid + ATP + CoA -> 3 Hydroxyphenyldecanoyl CoA + AMP + Diphosphate | cytosol | - | k141_19_54 | -
R  Hydroxyacyl CoANADP oxidoreductase | 3 Oxophenylbutanoyl CoA + H+ + NADPH <-> 3 Hydroxyphenylbutanoyl CoA + NADP+ | cytosol | - | k141_35_33 | -
3 hydroxyacyl Coa dehydratase   3R  3 hydroxyphenylbutanoyl CoA | 3 Hydroxyphenylbutanoyl CoA <-> H2O + 4 Phenyl but 2 enoyl CoA | cytosol | - | k141_54_69 | -
R hydroxy phenyl acyl CoA thioesterase  Phenyl C40 | 3 Hydroxyphenylbutanoyl CoA + H2O -> 3 Hydroxyphenylbutanoic acid + CoA + H+ | cytosol | - | - | -
R 3 Hydroxyacid Acyl CoA Synthetase  Phenyl C40 | 3 Hydroxyphenylbutanoic acid + ATP + CoA -> 3 Hydroxyphenylbutanoyl CoA + AMP + Diphosphate | cytosol | - | k141_19_54 | -
R  Hydroxyacyl CoANADP oxidoreductase | 3 Oxophenylpentanoyl CoA + H+ + NADPH <-> 3 Hydroxyphenylpentanoyl CoA + NADP+ | cytosol | - | k141_35_33 | -
3 hydroxyacyl Coa dehydratase   3R  3 hydroxyphenylpentanoyl CoA | 3 Hydroxyphenylpentanoyl CoA <-> H2O + Phenyl pent 2 enoyl CoA | cytosol | - | k141_54_69 | -
R hydroxy phenyl acyl CoA thioesterase  Phenyl C50 | 3 Hydroxyphenylpentanoyl CoA + H2O -> 3 Hydroxy 5 phenylpentanoic acic + CoA + H+ | cytosol | - | - | -
R 3 Hydroxyacid Acyl CoA Synthetase  Phenyl C50 | 3 Hydroxy 5 phenylpentanoic acic + ATP + CoA -> 3 Hydroxyphenylpentanoyl CoA + AMP + Diphosphate | cytosol | - | k141_19_54 | -
R  Hydroxyacyl CoANADP oxidoreductase | 3 Oxophenylhexanoyl CoA + H+ + NADPH <-> 3 Hydroxyphenylhexanoyl CoA + NADP+ | cytosol | - | k141_35_33 | -
3 hydroxyacyl Coa dehydratase   3R  3 hydroxyphenylhexanoyl CoA | 3 Hydroxyphenylhexanoyl CoA <-> H2O + Phenyl hexa 2 enoyl CoA | cytosol | - | k141_54_69 | -
R hydroxy phenyl acyl CoA thioesterase  Phenyl C60 | 3 Hydroxyphenylhexanoyl CoA + H2O -> 3 Hydroxy 6 phenylhexanoic acid + CoA + H+ | cytosol | - | - | -
R 3 Hydroxyacid Acyl CoA Synthetase  Phenyl C60 | 3 Hydroxy 6 phenylhexanoic acid + ATP + CoA -> 3 Hydroxyphenylhexanoyl CoA + AMP + Diphosphate | cytosol | - | k141_19_54 | -
R  Hydroxyacyl CoANADP oxidoreductase | 3 Oxophenylheptanoyl CoA + H+ + NADPH <-> 3 Hydroxyphenylheptanoyl CoA + NADP+ | cytosol | - | k141_35_33 | -
3 hydroxyacyl Coa dehydratase   3R  3 hydroxyphenylheptanoyl CoA | 3 Hydroxyphenylheptanoyl CoA <-> H2O + Phenyl hepta 2 enoyl CoA | cytosol | - | k141_54_69 | -
R hydroxy phenyl acyl CoA thioesterase  Phenyl C70 | 3 Hydroxyphenylheptanoyl CoA + H2O -> 3 Hydroxy 7 phenylheptanoic acid + CoA + H+ | cytosol | - | - | -
R 3 Hydroxyacid Acyl CoA Synthetase  Phenyl C70 | 3 Hydroxy 7 phenylheptanoic acid + ATP + CoA -> 3 Hydroxyphenylheptanoyl CoA + AMP + Diphosphate | cytosol | - | k141_19_54 | -
R  Hydroxyacyl CoANADP oxidoreductase | 3 Oxophenyloctanoyl CoA + H+ + NADPH <-> 3 Hydroxyphenyloctanoyl CoA + NADP+ | cytosol | - | k141_35_33 | -
3 hydroxyacyl Coa dehydratase   3R  3 hydroxyphenyloctanoyl CoA | 3 Hydroxyphenyloctanoyl CoA <-> H2O + Phenyl octa 2 enoyl CoA | cytosol | - | k141_54_69 | -
R hydroxy phenyl acyl CoA thioesterase  Phenyl C80 | 3 Hydroxyphenyloctanoyl CoA + H2O -> 3 Hydroxy 8 phenyloctanoic acid + CoA + H+ | cytosol | - | - | -
R 3 Hydroxyacid Acyl CoA Synthetase  Phenyl C80 | 3 Hydroxy 8 phenyloctanoic acid + ATP + CoA -> 3 Hydroxyphenyloctanoyl CoA + AMP + Diphosphate | cytosol | - | k141_19_54 | -
R  Hydroxyacyl CoANADP oxidoreductase | 3 Oxophenylnonanoyl CoA + H+ + NADPH <-> 3 Hydroxyphenylnonanoyl CoA + NADP+ | cytosol | - | k141_35_33 | -
3 hydroxyacyl Coa dehydratase   3R  3 hydroxyphenylnonanoyl CoA | 3 Hydroxyphenylnonanoyl CoA <-> H2O + Phenyl nona 2 enoyl CoA | cytosol | - | k141_54_69 | -
R hydroxy phenyl acyl CoA thioesterase  Phenyl C90 | 3 Hydroxyphenylnonanoyl CoA + H2O -> 3 Hydroxy 9 phenylnonanoic acid + CoA + H+ | cytosol | - | - | -
R 3 Hydroxyacid Acyl CoA Synthetase  Phenyl C90 | 3 Hydroxy 9 phenylnonanoic acid + ATP + CoA -> 3 Hydroxyphenylnonanoyl CoA + AMP + Diphosphate | cytosol | - | k141_19_54 | -
R  Hydroxyacyl CoANADP oxidoreductase | 3 Oxo 6 acetylthiohexanoyl CoA + H+ + NADPH <-> 3 Hydroxy 6 acetylthiohexanoyl CoA + NADP+ | cytosol | - | k141_35_33 | -
3 hydroxyacyl Coa dehydratase   3R  3 hydroxy 6 acetylthiohexanoyl CoA | 3 Hydroxy 6 acetylthiohexanoyl CoA <-> 6 acetylthiohex 2 enoyl CoA + H2O | cytosol | - | k141_54_69 | -
R hydroxy acetylthio acyl CoA thioesterase  Acetylthio C60 | 3 Hydroxy 6 acetylthiohexanoyl CoA + H2O -> 3 Hydroxy 6acetylthiohexanoic acid + CoA + H+ | cytosol | - | - | -
R 3 Hydroxyacid Acyl CoA Synthetase  Acetylthio C60 | 3 Hydroxy 6acetylthiohexanoic acid + ATP + CoA -> 3 Hydroxy 6 acetylthiohexanoyl CoA + AMP + Diphosphate | cytosol | - | k141_19_54 | -
R 3 Hydroxyacid Acyl CoA Synthetase  C160 | 3 Hydroxyhexadecanoic acid + ATP + CoA -> 3 Hydroxyhexadecanoyl CoA + AMP + Diphosphate | cytosol | - | k141_19_54 or k141_41_81 | -
3 hydroxyacyl Coa dehydratase   3R  3 hydroxyhexadecanoyl CoA | 3 Hydroxyhexadecanoyl CoA <-> H2O + Trans-Hexadec-2-enoyl-CoA | cytosol | - | k141_54_69 | -
R hydroxy acyl CoA thioesterase  C160 | 3 Hydroxyhexadecanoyl CoA + H2O -> 3 Hydroxyhexadecanoic acid + CoA + H+ | cytosol | - | - | -
R 3 Hydroxyacid Acyl CoA Synthetase  C50 | 3 Hydroxypentanoic acid + ATP + CoA -> 3 Hydroxpypentoyl CoA + AMP + Diphosphate | cytosol | - | k141_19_54 or k141_41_81 | -
3 hydroxyacyl Coa dehydratase   3R  3 hydroxypentanoyl CoA | 3 Hydroxpypentoyl CoA <-> H2O + Pent-2-enoyl-CoA | cytosol | - | k141_54_69 | -
R hydroxy acyl CoA thioesterase  C50 | 3 Hydroxpypentoyl CoA + H2O -> 3 Hydroxypentanoic acid + CoA + H+ | cytosol | - | - | -
R 3 Hydroxyacid Acyl CoA Synthetase  Acetylthio C40 | 3 Hydroxy 4 acetylthiobutanoic acid + ATP + CoA -> 3 Hydroxy 4 acetylthiobutanyl CoA + AMP + Diphosphate | cytosol | - | k141_19_54 | -
3 hydroxyacyl Coa dehydratase   3R  3 hydroxy 4 acetylthiobutanoyl CoA | 3 Hydroxy 4 acetylthiobutanyl CoA <-> 4 acetylthiobut 2 enoyl CoA + H2O | cytosol | - | k141_54_69 | -
R hydroxy acetylthio acyl CoA thioesterase  Acetylthio C40 | 3 Hydroxy 4 acetylthiobutanyl CoA + H2O -> 3 Hydroxy 4 acetylthiobutanoic acid + CoA + H+ | cytosol | - | - | -

Genes: k141_19_54, k141_41_81, k141_54_69, k141_35_33

Subsystem: PHAs Metabolism